One subsystem of AGORA2 Rhodococcus erythropolis SK121, a genome-scale metabolic model of Rhodococcus erythropolis SK121, version 2.01: 24 reactions and 32 genes.

- chorismate + L-glutamine => 4-amino-4-deoxychorismate + L-glutamate in the cytosol. 4-amino-4-deoxychorismate synthase (EC 2.6.1.85), encoded by 596309.3.1345_21_22.peg or 596309.3.1345_21_22.peg or 596309.3.2815_21.peg.
- 4-amino-4-deoxychorismate => 4-Aminobenzoate + H+ + Pyruvate in the cytosol. 4-aminobenzoate synthase (EC 4.1.3.38), encoded by 596309.3.342.peg.
- 2-Amino-4-hydroxy-6-hydroxymethyl-7,8-dihydropteridine + 4-Aminobenzoate => Dihydropteroate + H2O in the cytosol. dihydropteroate synthase (EC 2.5.1.15), encoded by RHOER0001_RS26935.
- ATP + Dihydropteroate + L-glutamate => ADP + 7,8-Dihydrofolate + H+ + phosphate in the cytosol. dihydrofolate synthase (EC 6.3.2.12), encoded by 596309.3.4626_11_19.peg.
- 7,8-Dihydrofolate + NADP+ <=> Folate + NADPH in the cytosol. dihydrofolate reductase (EC 1.5.1.3), encoded by RHOER0001_RS23050 or RHOER0001_RS24960 or RHOER0001_RS25730 or RHOER0001_RS05665 or RHOER0001_RS12905 or RHOER0001_RS14290 or RHOER0001_RS31350.
- 7,8-Dihydrofolate + H+ + NADPH <=> NADP+ + 5,6,7,8-Tetrahydrofolate in the cytosol. Dihydrofolate Reductase (EC 1.5.1.3), encoded by 596309.3.1165_12.peg or 596309.3.2652_12.peg or 596309.3.2931_12.peg or 596309.3.4719_12.peg or 596309.3.5105_12.peg or 596309.3.5261_12.peg or 596309.3.6409_12.peg.
- ATP + L-glutamate + 5,6,7,8-Tetrahydrofolate => ADP + H+ + phosphate + Tetrahydrofolyl-[Glu](2) in the cytosol. TetrahydrofolateL-glutamate gamma-ligase (ADP-forming) (EC 6.3.2.17), encoded by 596309.3.4626_11_19.peg.
- 2-Amino-4-hydroxy-6-hydroxymethyl-7,8-dihydropteridine diphosphate + 4-Aminobenzoate => Dihydropteroate + Diphosphate in the cytosol. dihydropteroate synthase (EC 2.5.1.15), encoded by 596309.3.5506.peg.
- 10-Formyltetrahydrofolate + ATP + 4 L-glutamate => 10-formyltetrahydrofolate-[Glu](5) + ADP + 3 H2O + H+ + phosphate in the cytosol. Folylpolyglutamate Synthetase (10Fthf) (EC 6.3.2.17), encoded by RHOER0001_RS22605 and RHOER0001_RS22605.
- 7,8-dihydroneopterin 3-triphosphate(4-) + 3 H2O => Dihydroneopterin + 2 H+ + 3 phosphate in the cytosol. alkaline phosphatase (Dihydroneopterin) (EC 3.1.3.1), encoded by RHOER0001_RS05900.
- Dihydroneopterin => 2-Amino-4-hydroxy-6-hydroxymethyl-7,8-dihydropteridine + glycolaldehyde in the cytosol. dihydroneopterin aldolase (EC 4.1.2.25), encoded by 596309.3.5507_7.peg.
- 2-Amino-4-hydroxy-6-hydroxymethyl-7,8-dihydropteridine + ATP => 2-Amino-4-hydroxy-6-hydroxymethyl-7,8-dihydropteridine diphosphate + AMP + H+ in the cytosol. 2-amino-4-hydroxy-6-hydroxymethyldihydropteridine diphosphokinase (EC 2.7.6.3), encoded by 596309.3.5508.peg.
- meso-2,6-Diaminoheptanedioate + H2O + NADP+ <=> H+ + L-2-Amino-6-oxopimelate + NADPH + Ammonium in the cytosol. Meso-diaminopimelate D-dehydrogenase (EC 1.4.1.16), encoded by 596309.3.1682.peg or 596309.3.5418.peg.
- 7,8-dihydroneopterin 3-triphosphate(4-) + H2O => Dihydroneopterin monophosphate + H+ + Diphosphate in the cytosol. Dihydroneopterin triphosphate pyrophosphatase (EC 3.6.1.-), no gene assigned.
- Dihydroneopterin monophosphate + H2O => Dihydroneopterin + phosphate in the cytosol. Dihydroneopterin monophosphate dephosphorylase (EC 3.6.1.-), no gene assigned.
- 5-formyltetrahydrofolate(2-) + ATP => ADP + 5,10-Methenyltetrahydrofolate + phosphate in the cytosol. 5-Formethyltetrahydrofolate Cyclo-Ligase (EC 6.3.3.2), encoded by RHOER0001_RS31705.
- H2O + 5,10-Methenyltetrahydrofolate <=> 10-Formyltetrahydrofolate + H+ in the cytosol. Methenyltetrahydrofolate Cyclohydrolase (EC 3.5.4.9), encoded by (RHOER0001_RS20535 or RHOER0001_RS05740) and (RHOER0001_RS20535 or RHOER0001_RS05740).
- 10-Formyltetrahydrofolate + H2O => Formate + H+ + 5,6,7,8-Tetrahydrofolate in the cytosol. formyltetrahydrofolate deformylase (EC 3.5.1.10), encoded by RHOER0001_RS08915.
- 5,10-Methylenetetrahydrofolate + NADP+ <=> 5,10-Methenyltetrahydrofolate + NADPH in the cytosol. Methylenetetrahydrofolate Dehydrogenase (NADP) (EC 1.5.1.5), encoded by (RHOER0001_RS20535 or RHOER0001_RS05740) and (RHOER0001_RS05740 or RHOER0001_RS20535).
- 5-Methyltetrahydrofolate + NADP+ <=> 2 H+ + 5,10-Methylenetetrahydrofolate + NADPH in the cytosol. methylenetetrahydrofolate reductase NADPH2 (EC 1.5.1.20), encoded by RHOER0001_RS09890.
- GTP + H2O => Formamidopyrimidine nucleoside triphosphate in the cytosol. GTP 7, 8-8, 9-Dihydrolase (EC 3.5.4.16), encoded by RHOER0001_RS26930.
- Formamidopyrimidine nucleoside triphosphate + H2O => 2,5-Diaminopyrimidine nucleoside triphosphate + Formate + H+ in the cytosol. Formamidopyrimidine Nucleoside Triphosphate 7, 8-8, 9-Dihydrolase (EC 3.5.4.16), encoded by RHOER0001_RS26930.
- 2,5-Diaminopyrimidine nucleoside triphosphate => 2,5-Diamino-6-(5-triphosphoryl-3,4-trihydroxy-2-oxopentyl)- amino-4-oxopyrimidine in the cytosol. GTP 7, 8-8, 9-Dihydrolase (EC 3.5.4.16), encoded by RHOER0001_RS26930.
- 7,8-dihydroneopterin 3-triphosphate(4-) + H2O => 2,5-Diamino-6-(5-triphosphoryl-3,4-trihydroxy-2-oxopentyl)- amino-4-oxopyrimidine in the cytosol. 2-Amino-4-Hydroxy-6- (Erythro-1, 2, 3-Trihydroxypropyl) Dihydropteridine Triphosphate 7, 8-8, 9-Dihydrolase (EC 3.5.4.16), encoded by RHOER0001_RS26930.

Subsystem: Folate metabolism